One subsystem of cerevisiaeMod3accoa (notblank/Sacaromises-B-and-C), a genome-scale metabolic model of Saccharomyces cerevisiae S288C: 3 reactions and 5 genes.
The model file names no subsystems; reactions are grouped by the subsystem or pathway that their identifiers have in BiGG, VMH, KEGG or MetaCyc, so a group may be only a fragment of its pathway.

reaction | equation | compartment | EC | gene rule | PMID
Heme O synthase  mitochondrial | Farnesyl diphosphate + H2O + Protoheme C34H30FeN4O4 → Heme O C49H56FeN4O5 + Diphosphate | mitochondria | 2.5.1.- | COX10 [YPL172C] | -
Heme O monooxygenase  mitochondrial | Heme O C49H56FeN4O5 + NADH + O2 → H2O + Heme A C49H55FeN4O6 + NAD+ | mitochondria | - | ARH1 [YDR376W] and COX15 [YER141W] and YAH1 [YPL252C] | -
Sirohydrochlorin dehydrogenase | Dihydrosirohydrochlorin + NADP+ → H+ + NADPH + Sirohydrochlorin | cytosol | - | MET8 [YBR213W] | -

Subsystem: Porphyrin and chlorophyll metabolism